Propanoate metabolism in Burkholderia cepacia GG4
Subsystem of AGORA2 Burkholderia cepacia GG4, a genome-scale metabolic model of Burkholderia cepacia GG4, version 2.01. It holds 14 reactions and 31 genes.

1. 3-Hydroxypropionate Dehydrogenase (3HPPD), EC 1.1.1.59
   3-hydroxypropionate + NAD+ <-> H+ + 3-oxopropanoate + NADH  (cytosol)
   Genes: g.23290.CDS.2695
   MetaNetX MNXR161

2. 3-Oxopropanoate:NADP+ oxidoreductase (decarboxylating, CoA-acetylating) (MMSAD5)
   CoA + 3-oxopropanoate + NADP+ <-> H+ + Malonyl-CoA + NADPH  (cytosol)
   Genes: g.23290.CDS.5485
   MetaNetX MNXR8994

3. Malonyl CoA pyruvate carboxytransferase (MALCOAPYRCT)
   Malonyl-CoA + Pyruvate <-> Acetyl-CoA + Oxaloacetate  (cytosol)
   Genes: g.23290.CDS.2226 or g.23290.CDS.3698
   MetaNetX MNXR14578

4. 2-Methylcitrate Synthase (MCITS), EC 2.3.3.5
   H2O + Oxaloacetate + Propanoyl-CoA -> 2-methylcitrate(3-) + CoA + H+  (cytosol)
   Genes: g.23290.CDS.5987 or g.23290.CDS.1014
   Rhea 23783; KEGG R00931; MetaNetX MNXR101417

5. 2-methylcitrate dehydratase (MCITD), EC 4.2.1.79
   2-methylcitrate(3-) -> (Z)-but-2-ene-1,2,3-tricarboxylate + H2O  (cytosol)
   Genes: g.23290.CDS.5456 or g.23290.CDS.6127
   MetaNetX MNXR33677

6. 2-methylisocitrate dehydratase (MICITD), EC 4.2.1.99
   (Z)-but-2-ene-1,2,3-tricarboxylate + H2O -> (2S,3R)-3-hydroxybutane-1,2,3-tricarboxylate  (cytosol)

7. methylisocitrate lyase (MCITL2), EC 4.1.3.30
   (2S,3R)-3-hydroxybutane-1,2,3-tricarboxylate <-> Pyruvate + Succinate  (cytosol)
   Genes: g.23290.CDS.6101
   MetaNetX MNXR3442

8. S 2 Methyl 3 oxopropanoyl CoA pyruvate carboxyltransferase (PYRCT)
   (S)-methylmalonyl-CoA(5-) + Pyruvate <-> Oxaloacetate + Propanoyl-CoA  (cytosol)
   Genes: g.23290.CDS.2226 or g.23290.CDS.3698
   MetaNetX MNXR84576

9. Phosphate acetyltransferase (PTA2), EC 2.3.1.8
   phosphate + Propanoyl-CoA -> CoA + Propanoyl phosphate  (cytosol)
   MetaNetX MNXR4501

10. Propionate kinase (PPAKr), EC 2.7.2.1
   ADP + Propanoyl phosphate <-> ATP + Propionate  (cytosol)
   MetaNetX MNXR4375

11. Acetate Coenzyme A Ligase (ADP-Forming) (ACCOAL), EC 6.2.1.13
   ATP + CoA + Propionate -> ADP + phosphate + Propanoyl-CoA  (cytosol)
   Genes: (g.23290.CDS.1918 or g.23290.CDS.2465 or g.23290.CDS.3623 or g.23290.CDS.6063) and unknown gene
   MetaNetX MNXR95221

12. Acetoacetyl Coenzyme A:Acetate Coa-Transferase (AACOAT), EC 6.2.1.16
   Acetoacetate + ATP + CoA -> Acetoacetyl-CoA + AMP + Diphosphate  (cytosol)
   Genes: g.23290.CDS.3737 or (unknown gene and (g.23290.CDS.5623 or g.23290.CDS.5885 or g.23290.CDS.155 or g.23290.CDS.914 or g.23290.CDS.5324 or g.23290.CDS.4101 or g.23290.CDS.3898 or g.23290.CDS.4056 or g.23290.CDS.4130 or g.23290.CDS.2785 or g.23290.CDS.5123 or g.23290.CDS.2582 or g.23290.CDS.3386 or g.23290.CDS.456))
   Rhea 16120; KEGG R01357; MetaNetX MNXR95136

13. methylmalonyl-CoA epimerase (MME), EC 5.1.99.1
   (R)-methylmalonyl-CoA(5-) <-> (S)-methylmalonyl-CoA(5-)  (cytosol)
   Genes: g.23290.CDS.4583
   MetaNetX MNXR83385

14. (S)-Methylmalonyl-CoA hydrolase (MMCOAH)
   H2O + (S)-methylmalonyl-CoA(5-) <-> Methylmalonate + CoA + H+  (cytosol)
   Genes: g.23290.CDS.450 or g.23290.CDS.2091
   MetaNetX MNXR84987

Genes: g.23290.CDS.2695, g.23290.CDS.3737, g.23290.CDS.5623, g.23290.CDS.5885, g.23290.CDS.155, g.23290.CDS.914, g.23290.CDS.5324, g.23290.CDS.4101, g.23290.CDS.3898, g.23290.CDS.4056, g.23290.CDS.4130, g.23290.CDS.2785, g.23290.CDS.5123, g.23290.CDS.2582, g.23290.CDS.3386, g.23290.CDS.456, g.23290.CDS.1918, g.23290.CDS.2465, g.23290.CDS.3623, g.23290.CDS.6063, g.23290.CDS.2226, g.23290.CDS.3698, g.23290.CDS.5456, g.23290.CDS.6127, g.23290.CDS.6101, g.23290.CDS.5987, g.23290.CDS.1014, g.23290.CDS.450, g.23290.CDS.2091, g.23290.CDS.4583, g.23290.CDS.5485